Pathway: Biosynthesis of cofactors - Helicobacter pylori oki898
KEGG pathway hpyj01240
Organism: Helicobacter pylori oki898 (Prokaryotes > Bacteria > Campylobacterota > Helicobacter)
Genes are placed on KEGG's reference pathway by orthology. The organism may not use every step.
Only part of this genome's gene assignments is listed here.
Class: Pathway map

[Heme biosynthesis, plants and bacteria, glutamate => heme (module M00121, complete in this genome)]
Step 1: L-Glutamate => L-Glutamyl-tRNA(Glu). tRNA(Glu) + L-Glutamate + ATP <=> L-Glutamyl-tRNA(Glu) + Diphosphate + AMP (R05578, EC 6.1.1.17). Catalysed by glutamyl-tRNA synthetase: HPOKI898_02575, HPOKI898_03795.
Step 2: L-Glutamyl-tRNA(Glu) => (S)-4-Amino-5-oxopentanoate. L-Glutamyl-tRNA(Glu) + NADPH + H+ <=> (S)-4-Amino-5-oxopentanoate + tRNA(Glu) + NADP+ (R04109, EC 1.2.1.70). Catalysed by glutamyl-tRNA reductase: HPOKI898_01500.
Step 3: (S)-4-Amino-5-oxopentanoate => 5-Aminolevulinate. 5-Aminolevulinate <=> (S)-4-Amino-5-oxopentanoate (R02272, EC 5.4.3.8). Catalysed by glutamate-1-semialdehyde 2,1-aminomutase: HPOKI898_01835.
Step 4: 5-Aminolevulinate => Porphobilinogen. 2 5-Aminolevulinate <=> Porphobilinogen + 2 H2O (R00036, EC 4.2.1.24). Catalysed by porphobilinogen synthase: HPOKI898_01130.
Step 5: Porphobilinogen => Hydroxymethylbilane. 4 Porphobilinogen + H2O <=> Hydroxymethylbilane + 4 Ammonia (R00084, EC 2.5.1.61). Catalysed by hydroxymethylbilane synthase: HPOKI898_01490.
Step 6: Hydroxymethylbilane => Uroporphyrinogen III. Hydroxymethylbilane <=> Uroporphyrinogen III + H2O (R03165, EC 4.2.1.75). Catalysed by uroporphyrinogen-III synthase: HPOKI898_06495.
Step 7: Uroporphyrinogen III => Coproporphyrinogen III. Uroporphyrinogen III <=> Coproporphyrinogen III + 4 CO2 (R03197, EC 4.1.1.37). Catalysed by uroporphyrinogen decarboxylase: HPOKI898_03985.
Step 8: Coproporphyrinogen III => Protoporphyrinogen IX. Coproporphyrinogen III + 2 S-Adenosyl-L-methionine <=> Protoporphyrinogen IX + 2 CO2 + 2 L-Methionine + 2 5'-Deoxyadenosine (R06895, EC 1.3.98.3). Catalysed by oxygen-independent coproporphyrinogen III oxidase: HPOKI898_03685.
Step 9: Protoporphyrinogen IX => Protoporphyrin. Reaction R03222 or R09489 or R12605.
Step 10: Protoporphyrin => Heme. Protoporphyrin + Fe2+ <=> Heme + 2 H+ (R00310, EC 4.98.1.1). Catalysed by protoporphyrin/coproporphyrin ferrochelatase: HPOKI898_05665.

[Pyrimidine ribonucleotide biosynthesis, UMP => UDP/UTP,CDP/CTP (module M00052, complete in this genome)]
Step 1: UMP <=> UDP. ATP + UMP <=> ADP + UDP (R00158, EC 2.7.4.22). Catalysed by uridylate kinase: pyrH (HPOKI898_03150).
Step 2: UDP <=> UTP. ATP + UDP <=> ADP + UTP (R00156, EC 2.7.4.6). Catalysed by nucleoside-diphosphate kinase: ndk (HPOKI898_01290).
Step 3: UTP => CTP. ATP + UTP + Ammonia <=> ADP + Orthophosphate + CTP (R00571, EC 6.3.4.2). Catalysed by CTP synthase: pyrG (HPOKI898_02025). Alternatively: ATP + UTP + L-Glutamine + H2O <=> ADP + Orthophosphate + CTP + L-Glutamate (R00573, EC 6.3.4.2). Catalysed by CTP synthase: pyrG.
Step 4: CTP <=> CDP. ATP + CDP <=> ADP + CTP (R00570, EC 2.7.4.6). Catalysed by nucleoside-diphosphate kinase: ndk.

[Coenzyme A biosynthesis, pantothenate => CoA (module M00120, complete in this genome)]
Step 1: Pantothenate => D-4'-Phosphopantothenate. ATP + Pantothenate <=> ADP + D-4'-Phosphopantothenate (R03018, EC 2.7.1.33). Catalysed by type III pantothenate kinase: HPOKI898_02730.
Step 2: D-4'-Phosphopantothenate => (R)-4'-Phosphopantothenoyl-L-cysteine. CTP + D-4'-Phosphopantothenate + L-Cysteine <=> CMP + Diphosphate + (R)-4'-Phosphopantothenoyl-L-cysteine (R04231, EC 6.3.2.5). Catalysed by phosphopantothenoylcysteine decarboxylase / phosphopantothenate---cysteine ligase: HPOKI898_02820.
Step 3: (R)-4'-Phosphopantothenoyl-L-cysteine => Pantetheine 4'-phosphate. (R)-4'-Phosphopantothenoyl-L-cysteine <=> Pantetheine 4'-phosphate + CO2 (R03269, EC 4.1.1.36). Catalysed by phosphopantothenoylcysteine decarboxylase / phosphopantothenate---cysteine ligase: HPOKI898_02820.
Step 4: Pantetheine 4'-phosphate => Dephospho-CoA. ATP + Pantetheine 4'-phosphate <=> Diphosphate + Dephospho-CoA (R03035, EC 2.7.7.3). Catalysed by pantetheine-phosphate adenylyltransferase: HPOKI898_07470.
Step 5: Dephospho-CoA => CoA. ATP + Dephospho-CoA <=> ADP + CoA (R00130, EC 2.7.1.24). Catalysed by dephospho-CoA kinase: HPOKI898_02875.

[Biotin biosynthesis, pimeloyl-ACP/CoA => biotin (module M00123, complete in this genome)]
Step 1: Pimeloyl-[acyl-carrier protein] => 8-Amino-7-oxononanoate. Pimeloyl-[acyl-carrier protein] + L-Alanine <=> 8-Amino-7-oxononanoate + Acyl-carrier protein + CO2 (R10124, EC 2.3.1.47). Catalysed by 8-amino-7-oxononanoate synthase: HPOKI898_04015.
Step 2: New starting compound: Pimeloyl-CoA => 8-Amino-7-oxononanoate. Pimeloyl-CoA + L-Alanine <=> 8-Amino-7-oxononanoate + CoA + CO2 (R03210, EC 2.3.1.47). Catalysed by 8-amino-7-oxononanoate synthase: HPOKI898_04015.
Step 3: 8-Amino-7-oxononanoate => 7,8-Diaminononanoate. S-Adenosyl-L-methionine + 8-Amino-7-oxononanoate <=> S-Adenosyl-4-methylthio-2-oxobutanoate + 7,8-Diaminononanoate (R03231, EC 2.6.1.62). Catalysed by adenosylmethionine---8-amino-7-oxononanoate aminotransferase: HPOKI898_05110.
Step 4: 7,8-Diaminononanoate => Dethiobiotin. ATP + 7,8-Diaminononanoate + CO2 <=> ADP + Orthophosphate + Dethiobiotin (R03182, EC 6.3.3.3). Catalysed by dethiobiotin synthetase: HPOKI898_00185.
Step 5: Dethiobiotin => Biotin. Dethiobiotin + Sulfur donor + 2 S-Adenosyl-L-methionine + 2 e- + 2 H+ <=> Biotin + 2 L-Methionine + 2 5'-Deoxyadenosine (R01078, EC 2.8.1.6). Catalysed by biotin synthase: HPOKI898_00365.

[Molybdenum cofactor biosynthesis, GTP => molybdenum cofactor (module M00880, complete in this genome)]
Step 1: GTP => (8S)-3',8-Cyclo-7,8-dihydroguanosine 5'-triphosphate. GTP + S-Adenosyl-L-methionine + Reduced acceptor <=> (8S)-3',8-Cyclo-7,8-dihydroguanosine 5'-triphosphate + 5'-Deoxyadenosine + L-Methionine + Acceptor (R09394, EC 4.1.99.22). Catalysed by GTP 3',8-cyclase: HPOKI898_03195.
Step 2: (8S)-3',8-Cyclo-7,8-dihydroguanosine 5'-triphosphate => Precursor Z. (8S)-3',8-Cyclo-7,8-dihydroguanosine 5'-triphosphate + H2O <=> Precursor Z + Diphosphate (R11372, EC 4.6.1.17). Catalysed by cyclic pyranopterin monophosphate synthase: HPOKI898_03050.
Step 3: Precursor Z => Molybdopterin. Precursor Z + 2 Thiocarboxy-[sulfur-carrier protein] <=> Molybdopterin + 2 Sulfur-carrier protein (R09395, EC 2.8.1.12). Catalysed by molybdopterin synthase catalytic subunit: HPOKI898_03040.
Step 4: Molybdopterin => Adenylated molybdopterin. ATP + Molybdopterin <=> Diphosphate + Adenylated molybdopterin (R09726, EC 2.7.7.75). Catalysed by molybdopterin adenylyltransferase: HPOKI898_03045.
Step 5: Adenylated molybdopterin => Molybdoenzyme molybdenum cofactor. Adenylated molybdopterin + Molybdate <=> Molybdoenzyme molybdenum cofactor + AMP + H2O (R09735, EC 2.10.1.1). Catalysed by molybdopterin molybdotransferase: HPOKI898_01170.

[Menaquinone biosynthesis, modified futalosine pathway (module M00931, complete in this genome)]
Step 1: Chorismate => 3-[(1-Carboxyvinyl)oxy]benzoate. Chorismate <=> 3-[(1-Carboxyvinyl)oxy]benzoate + H2O (R10666, EC 4.2.1.151). Catalysed by chorismate dehydratase: HPOKI898_03145.
Step 2: 3-[(1-Carboxyvinyl)oxy]benzoate => 6-Amino-6-deoxyfutalosine. S-Adenosyl-L-methionine + 3-[(1-Carboxyvinyl)oxy]benzoate + H2O <=> 6-Amino-6-deoxyfutalosine + L-Methionine + HCO3- (R10667, EC 2.5.1.120). Catalysed by aminodeoxyfutalosine synthase: HPOKI898_03740.
Step 3: 6-Amino-6-deoxyfutalosine => Dehypoxanthine futalosine. 6-Amino-6-deoxyfutalosine + H2O <=> Dehypoxanthine futalosine + Adenine (R10668, EC 3.2.2.30). Catalysed by adenosylhomocysteine/aminodeoxyfutalosine nucleosidase: HPOKI898_00740.
Step 4: Dehypoxanthine futalosine => Cyclic dehypoxanthine futalosine. Dehypoxanthine futalosine + S-Adenosyl-L-methionine <=> Cyclic dehypoxanthine futalosine + 5'-Deoxyadenosine + L-Methionine (R08588, EC 1.21.98.1). Catalysed by cyclic dehypoxanthinyl futalosine synthase: HPOKI898_03730.
Step 5: Cyclic dehypoxanthine futalosine => 1,4-Dihydroxy-6-naphthoate. Cyclic dehypoxanthine futalosine <=> 1,4-Dihydroxy-6-naphthoate + Glycerone (R08589, EC 4.1.99.29). Catalysed by 5,8-dihydroxy-2-naphthoate synthase: HPOKI898_01070.

[Adenine ribonucleotide biosynthesis, IMP => ADP,ATP (module M00049, complete in this genome)]
Step 1: IMP => N6-(1,2-Dicarboxyethyl)-AMP. GTP + IMP + L-Aspartate <=> GDP + Orthophosphate + N6-(1,2-Dicarboxyethyl)-AMP (R01135, EC 6.3.4.4). Catalysed by adenylosuccinate synthase: HPOKI898_01580.
Step 2: N6-(1,2-Dicarboxyethyl)-AMP => AMP. N6-(1,2-Dicarboxyethyl)-AMP <=> Fumarate + AMP (R01083, EC 4.3.2.2). Catalysed by adenylosuccinate lyase: HPOKI898_05855.
Step 3: AMP => ADP. ATP + AMP <=> 2 ADP (R00127, EC 2.7.4.3). Catalysed by adenylate kinase: HPOKI898_03925.
Step 4: ADP => ATP. ATP + NDP <=> ADP + Nucleoside triphosphate (R00331, EC 2.7.4.6). Catalysed by nucleoside-diphosphate kinase: ndk.

[Pimeloyl-ACP biosynthesis, BioC-BioH pathway, malonyl-ACP => pimeloyl-ACP (module M00572, partly present)]
Step 1: Malonyl-[acyl-carrier protein] => Malonyl-[acp] methyl ester. S-Adenosyl-L-methionine + Malonyl-[acyl-carrier protein] <=> S-Adenosyl-L-homocysteine + Malonyl-[acp] methyl ester (R09543, EC 2.1.1.197). Catalysed by malonyl-CoA O-methyltransferase: HPOKI898_06665.
Step 2: Malonyl-[acp] methyl ester => 3-Ketoglutaryl-[acp] methyl ester. Malonyl-[acp] methyl ester + Malonyl-[acyl-carrier protein] <=> 3-Ketoglutaryl-[acp] methyl ester + CO2 + Acyl-carrier protein (R10115, EC 2.3.1.179). Catalysed by 3-oxoacyl-[acyl-carrier-protein] synthase II: HPOKI898_04230.
Step 3: 3-Ketoglutaryl-[acp] methyl ester => 3-Hydroxyglutaryl-[acp] methyl ester. 3-Ketoglutaryl-[acp] methyl ester + NADPH + H+ <=> 3-Hydroxyglutaryl-[acp] methyl ester + NADP+ (R10116, EC 1.1.1.100). Catalysed by 3-oxoacyl-[acyl-carrier protein] reductase: HPOKI898_04215.
Step 4: 3-Hydroxyglutaryl-[acp] methyl ester => Enoylglutaryl-[acp] methyl ester. 3-Hydroxyglutaryl-[acp] methyl ester <=> Enoylglutaryl-[acp] methyl ester + H2O (R10117, EC 4.2.1.59). Catalysed by 3-hydroxyacyl-[acyl-carrier-protein] dehydratase: HPOKI898_00410.
Step 5: Enoylglutaryl-[acp] methyl ester => Glutaryl-[acp] methyl ester. Enoylglutaryl-[acp] methyl ester + NADPH + H+ <=> Glutaryl-[acp] methyl ester + NADP+ (R10118, EC 1.3.1.10). Catalysed by enoyl-[acyl-carrier protein] reductase I: HPOKI898_01275.
Step 6: Glutaryl-[acp] methyl ester => 3-Ketopimeloyl-[acp] methyl ester. Glutaryl-[acp] methyl ester + Malonyl-[acyl-carrier protein] <=> 3-Ketopimeloyl-[acp] methyl ester + CO2 + Acyl-carrier protein (R10119, EC 2.3.1.179). Catalysed by 3-oxoacyl-[acyl-carrier-protein] synthase II: HPOKI898_04230.
Step 7: 3-Ketopimeloyl-[acp] methyl ester => 3-Hydroxypimeloyl-[acp] methyl ester. 3-Ketopimeloyl-[acp] methyl ester + NADPH + H+ <=> 3-Hydroxypimeloyl-[acp] methyl ester + NADP+ (R10120, EC 1.1.1.100). Catalysed by 3-oxoacyl-[acyl-carrier protein] reductase: HPOKI898_04215.
Step 8: 3-Hydroxypimeloyl-[acp] methyl ester => Enoylpimeloyl-[acp] methyl ester. 3-Hydroxypimeloyl-[acp] methyl ester <=> Enoylpimeloyl-[acp] methyl ester + H2O (R10121, EC 4.2.1.59). Catalysed by 3-hydroxyacyl-[acyl-carrier-protein] dehydratase: HPOKI898_00410.
Step 9: Enoylpimeloyl-[acp] methyl ester => Pimeloyl-[acyl-carrier protein] methyl ester. Enoylpimeloyl-[acp] methyl ester + NADPH + H+ <=> Pimeloyl-[acyl-carrier protein] methyl ester + NADP+ (R10122, EC 1.3.1.10). Catalysed by enoyl-[acyl-carrier protein] reductase I: HPOKI898_01275.
Step 10: Pimeloyl-[acyl-carrier protein] methyl ester => Pimeloyl-[acyl-carrier protein]. Reaction R09725.

[Riboflavin biosynthesis, plants and bacteria, GTP => riboflavin/FMN/FAD (module M00125, partly present)]
Step 1: GTP => 2,5-Diamino-6-(5-phospho-D-ribosylamino)pyrimidin-4(3H)-one. GTP + 4 H2O <=> Formate + 2,5-Diamino-6-(5-phospho-D-ribosylamino)pyrimidin-4(3H)-one + 2 Orthophosphate (R00425, EC 3.5.4.25). Catalysed by GTP cyclohydrolase II: HPOKI898_03030; 3,4-dihydroxy 2-butanone 4-phosphate synthase / GTP cyclohydrolase II: HPOKI898_03020.
Step 2: 2,5-Diamino-6-(5-phospho-D-ribosylamino)pyrimidin-4(3H)-one => 5-Amino-6-(5'-phosphoribosylamino)uracil. 2,5-Diamino-6-(5-phospho-D-ribosylamino)pyrimidin-4(3H)-one + H2O <=> 5-Amino-6-(5'-phosphoribosylamino)uracil + Ammonia (R03459, EC 3.5.4.26). Catalysed by diaminohydroxyphosphoribosylaminopyrimidine deaminase / 5-amino-6-(5-phosphoribosylamino)uracil reductase: HPOKI898_07620.
Step 3: 5-Amino-6-(5'-phosphoribosylamino)uracil => 5-Amino-6-(5'-phospho-D-ribitylamino)uracil. 5-Amino-6-(5'-phospho-D-ribitylamino)uracil + NADP+ <=> 5-Amino-6-(5'-phosphoribosylamino)uracil + NADPH + H+ (R03458, EC 1.1.1.193). Catalysed by diaminohydroxyphosphoribosylaminopyrimidine deaminase / 5-amino-6-(5-phosphoribosylamino)uracil reductase: HPOKI898_07620.
Step 4: 5-Amino-6-(5'-phospho-D-ribitylamino)uracil => 5-Amino-6-(1-D-ribitylamino)uracil. Reaction R07280.
Step 5: New starting compound: D-Ribulose 5-phosphate => L-3,4-Dihydroxybutan-2-one 4-phosphate. D-Ribulose 5-phosphate <=> L-3,4-Dihydroxybutan-2-one 4-phosphate + Formate (R07281, EC 4.1.99.12). Catalysed by 3,4-dihydroxy 2-butanone 4-phosphate synthase / GTP cyclohydrolase II: HPOKI898_03020.
Step 6: 5-Amino-6-(1-D-ribitylamino)uracil + L-3,4-Dihydroxybutan-2-one 4-phosphate => 6,7-Dimethyl-8-(D-ribityl)lumazine. 5-Amino-6-(1-D-ribitylamino)uracil + L-3,4-Dihydroxybutan-2-one 4-phosphate <=> 6,7-Dimethyl-8-(D-ribityl)lumazine + 2 H2O + Orthophosphate (R04457, EC 2.5.1.78). Catalysed by 6,7-dimethyl-8-ribityllumazine synthase: ribH (HPOKI898_00010).
Step 7: 6,7-Dimethyl-8-(D-ribityl)lumazine => Riboflavin. 2 6,7-Dimethyl-8-(D-ribityl)lumazine <=> Riboflavin + 5-Amino-6-(1-D-ribitylamino)uracil (R00066, EC 2.5.1.9). Catalysed by riboflavin synthase: HPOKI898_08090.
Step 8: Riboflavin => FMN. ATP + Riboflavin <=> ADP + FMN (R00549, EC 2.7.1.26). Catalysed by riboflavin kinase / FMN adenylyltransferase: HPOKI898_02105.
Step 9: FMN => FAD. ATP + FMN <=> Diphosphate + FAD (R00161, EC 2.7.7.2). Catalysed by riboflavin kinase / FMN adenylyltransferase: HPOKI898_02105.

[De novo pyrimidine biosynthesis, glutamine (+ PRPP) => UMP (module M00051, partly present)]
Step 1: L-Glutamine => Carbamoyl phosphate. 2 ATP + L-Glutamine + HCO3- + H2O <=> 2 ADP + Orthophosphate + L-Glutamate + Carbamoyl phosphate (R00575, EC 6.3.5.5). Catalysed by carbamoyl-phosphate synthase large subunit: HPOKI898_04800; carbamoyl-phosphate synthase small subunit: HPOKI898_06565.
Step 2: Carbamoyl phosphate => N-Carbamoyl-L-aspartate. Carbamoyl phosphate + L-Aspartate <=> Orthophosphate + N-Carbamoyl-L-aspartate (R01397, EC 2.1.3.2). Catalysed by aspartate carbamoyltransferase catalytic subunit: HPOKI898_02120.
Step 3: N-Carbamoyl-L-aspartate => (S)-Dihydroorotate. (S)-Dihydroorotate + H2O <=> N-Carbamoyl-L-aspartate (R01993, EC 3.5.2.3). Catalysed by dihydroorotase: HPOKI898_01635, HPOKI898_04110.
Step 4: (S)-Dihydroorotate => Orotate. (S)-Dihydroorotate + Quinone <=> Orotate + Hydroquinone (R01868, EC 1.3.5.2). Catalysed by dihydroorotate dehydrogenase: HPOKI898_02490.
Step 5: Orotate + 5-Phospho-alpha-D-ribose 1-diphosphate => Orotidine 5'-phosphate. Orotidine 5'-phosphate + Diphosphate <=> Orotate + 5-Phospho-alpha-D-ribose 1-diphosphate (R01870, EC 2.4.2.10). Catalysed by orotate phosphoribosyltransferase: HPOKI898_06680.
Step 6: Orotidine 5'-phosphate => UMP. Orotidine 5'-phosphate <=> UMP + CO2 (R00965, EC 4.1.1.23). Catalysed by orotidine-5'-phosphate decarboxylase: HPOKI898_00025.

[NAD biosynthesis, aspartate => quinolinate => NAD (module M00115, partly present)]
Step 1: L-Aspartate => Iminoaspartate. Reaction R00481 or R07410 or R07407.
Step 2: Iminoaspartate => Quinolinate. Quinolinate + 2 H2O + Orthophosphate <=> Iminoaspartate + Glycerone phosphate (R04292, EC 2.5.1.72). Catalysed by quinolinate synthase: HPOKI898_00490.
Step 3: Quinolinate => Nicotinate D-ribonucleotide. Nicotinate D-ribonucleotide + Diphosphate + CO2 <=> Quinolinate + 5-Phospho-alpha-D-ribose 1-diphosphate (R03348, EC 2.4.2.19). Catalysed by nicotinate-nucleotide pyrophosphorylase (carboxylating): HPOKI898_00495.
Step 4: Nicotinate D-ribonucleotide => Deamino-NAD+. ATP + Nicotinate D-ribonucleotide <=> Diphosphate + Deamino-NAD+ (R03005, EC 2.7.7.18). Catalysed by nicotinate-nucleotide adenylyltransferase: HPOKI898_07070.
Step 5: Deamino-NAD+ => NAD+. ATP + Deamino-NAD+ + Ammonia <=> AMP + Diphosphate + NAD+ (R00189, EC 6.3.1.5). Catalysed by NAD+ synthase: HPOKI898_01960.

[Pantothenate biosynthesis, valine/L-aspartate => pantothenate (module M00119, partly present)]
Step 1: L-Valine <=> 3-Methyl-2-oxobutanoic acid. L-Valine + 2-Oxoglutarate <=> 3-Methyl-2-oxobutanoic acid + L-Glutamate (R01214, EC 2.6.1.42). Catalysed by branched-chain amino acid aminotransferase: HPOKI898_07435.
Step 2: 3-Methyl-2-oxobutanoic acid => 2-Dehydropantoate. 5,10-Methylenetetrahydrofolate + 3-Methyl-2-oxobutanoic acid + H2O <=> Tetrahydrofolate + 2-Dehydropantoate (R01226, EC 2.1.2.11). Catalysed by 3-methyl-2-oxobutanoate hydroxymethyltransferase: HPOKI898_02255.
Step 3: 2-Dehydropantoate => (R)-Pantoate. Reaction R02472.
Step 4: New starting compound: L-Aspartate => beta-Alanine. L-Aspartate <=> beta-Alanine + CO2 (R00489, EC 4.1.1.11). Catalysed by aspartate 1-decarboxylase: HPOKI898_00210.
Step 5: (R)-Pantoate + beta-Alanine => Pantothenate. ATP + (R)-Pantoate + beta-Alanine <=> AMP + Diphosphate + Pantothenate (R02473, EC 6.3.2.1). Catalysed by pantoate--beta-alanine ligase: HPOKI898_00030.

[C1-unit interconversion, prokaryotes (module M00140, partly present)]
Step 1: Tetrahydrofolate => 5,10-Methylenetetrahydrofolate. 5,10-Methylenetetrahydrofolate + Glycine + H2O <=> Tetrahydrofolate + L-Serine (R00945, EC 2.1.2.1). Catalysed by glycine hydroxymethyltransferase: HPOKI898_01230.
Step 2: 5,10-Methylenetetrahydrofolate <=> 5,10-Methenyltetrahydrofolate. 5,10-Methylenetetrahydrofolate + NADP+ <=> 5,10-Methenyltetrahydrofolate + NADPH (R01220, EC 1.5.1.5). Catalysed by methylenetetrahydrofolate dehydrogenase (NADP+) / methenyltetrahydrofolate cyclohydrolase: HPOKI898_04130.
Step 3: 5,10-Methenyltetrahydrofolate <=> 10-Formyltetrahydrofolate. 5,10-Methenyltetrahydrofolate + H2O <=> 10-Formyltetrahydrofolate + H+ (R01655, EC 3.5.4.9). Catalysed by methylenetetrahydrofolate dehydrogenase (NADP+) / methenyltetrahydrofolate cyclohydrolase: HPOKI898_04130.
Step 4: 10-Formyltetrahydrofolate => Tetrahydrofolate. Reaction R00943.

[Further reactions]
- 4-Amino-2-methyl-5-(phosphooxymethyl)pyrimidine => 4-Amino-5-hydroxymethyl-2-methylpyrimidine diphosphate. ATP + 4-Amino-2-methyl-5-(phosphooxymethyl)pyrimidine <=> ADP + 4-Amino-5-hydroxymethyl-2-methylpyrimidine diphosphate (R04509, EC 2.7.4.7). Catalysed by hydroxymethylpyrimidine/phosphomethylpyrimidine kinase: HPOKI898_02805.
- 4-Amino-5-hydroxymethyl-2-methylpyrimidine diphosphate + 2-(2-Carboxy-4-methylthiazol-5-yl)ethyl phosphate => Thiamin monophosphate. 4-Amino-5-hydroxymethyl-2-methylpyrimidine diphosphate + 2-(2-Carboxy-4-methylthiazol-5-yl)ethyl phosphate <=> Thiamin monophosphate + Diphosphate + CO2 (R10712, EC 2.5.1.3). Catalysed by thiamine-phosphate pyrophosphorylase: HPOKI898_02810.
- Demethylmenaquinol => Menaquinol. Demethylmenaquinol + S-Adenosyl-L-methionine <=> Menaquinol + S-Adenosyl-L-homocysteine (R09736, EC 2.1.1.163). Catalysed by demethylmenaquinone methyltransferase / 2-methoxy-6-polyprenyl-1,4-benzoquinol methylase: HPOKI898_07510.
- 4-Hydroxybenzoate + all-trans-Polyprenyl diphosphate => 4-Hydroxy-3-polyprenylbenzoate. all-trans-Polyprenyl diphosphate + 4-Hydroxybenzoate <=> 4-Hydroxy-3-polyprenylbenzoate + Diphosphate (R05000, EC 2.5.1.39). Catalysed by 4-hydroxybenzoate polyprenyltransferase: HPOKI898_00470.
- 4-Hydroxy-3-polyprenylbenzoate => 2-Polyprenylphenol. 2-Polyprenylphenol + CO2 <=> 4-Hydroxy-3-polyprenylbenzoate (R04985, EC 4.1.1.98). Catalysed by 4-hydroxy-3-polyprenylbenzoate decarboxylase: HPOKI898_05565; flavin prenyltransferase: HPOKI898_07475.
- 2-Methoxy-6-all-trans-polyprenyl-1,4-benzoquinol => 5-Methoxy-2-methyl-3-(all-trans-polyprenyl)benzene-1,4-diol. S-Adenosyl-L-methionine + 2-Methoxy-6-all-trans-polyprenyl-1,4-benzoquinol <=> S-Adenosyl-L-homocysteine + 5-Methoxy-2-methyl-3-(all-trans-polyprenyl)benzene-1,4-diol (R09737, EC 2.1.1.201). Catalysed by demethylmenaquinone methyltransferase / 2-methoxy-6-polyprenyl-1,4-benzoquinol methylase: HPOKI898_07510.
- Coproporphyrin III => Fe-coproporphyrin III. Fe-coproporphyrin III + 2 H+ <=> Coproporphyrin III + Fe2+ (R11329, EC 4.99.1.9). Catalysed by protoporphyrin/coproporphyrin ferrochelatase: HPOKI898_05665.
- 7,8-Dihydroneopterin => 6-(Hydroxymethyl)-7,8-dihydropterin. 7,8-Dihydroneopterin <=> Glycolaldehyde + 6-(Hydroxymethyl)-7,8-dihydropterin (R03504, EC 4.1.2.25). Catalysed by 7,8-dihydroneopterin aldolase/epimerase/oxygenase: HPOKI898_07645.
- 6-(Hydroxymethyl)-7,8-dihydropterin => Dihydropteroate. 6-(Hydroxymethyl)-7,8-dihydropterin + 4-Aminobenzoate <=> Dihydropteroate + H2O (R03066, EC 2.5.1.15). Catalysed by dihydropteroate synthase: HPOKI898_06540.
- 6-Hydroxymethyl-7,8-dihydropterin diphosphate => Dihydropteroate. 6-Hydroxymethyl-7,8-dihydropterin diphosphate + 4-Aminobenzoate <=> Diphosphate + Dihydropteroate (R03067, EC 2.5.1.15). Catalysed by dihydropteroate synthase: HPOKI898_06540.
- Dihydropteroate => Dihydrofolate. ATP + Dihydropteroate + L-Glutamate <=> ADP + Orthophosphate + Dihydrofolate (R02237, EC 6.3.2.12, 6.3.2.17). Catalysed by dihydrofolate synthase / folylpolyglutamate synthase: HPOKI898_07950.
- D-Glucose 1-phosphate => UDP-glucose. UTP + D-Glucose 1-phosphate <=> Diphosphate + UDP-glucose (R00289, EC 2.7.7.9). Catalysed by UTP--glucose-1-phosphate uridylyltransferase: HPOKI898_03780.
- O-Phospho-4-hydroxy-L-threonine => 2-Amino-3-oxo-4-phosphonooxybutyrate. O-Phospho-4-hydroxy-L-threonine + NAD+ <=> 2-Amino-3-oxo-4-phosphonooxybutyrate + NADH + H+ (R05681, EC 1.1.1.262). Catalysed by 4-hydroxythreonine-4-phosphate dehydrogenase: pdxA (HPOKI898_08130).
- 2-Amino-3-oxo-4-phosphonooxybutyrate => 3-Amino-2-oxopropyl phosphate. 2-Amino-3-oxo-4-phosphonooxybutyrate <=> 3-Amino-2-oxopropyl phosphate + CO2 (R07406, EC 1.1.1.262). Catalysed by 4-hydroxythreonine-4-phosphate dehydrogenase: pdxA.
- 3-Amino-2-oxopropyl phosphate => Pyridoxine phosphate. 3-Amino-2-oxopropyl phosphate + 1-Deoxy-D-xylulose 5-phosphate <=> Pyridoxine phosphate + Orthophosphate + 2 H2O (R05838, EC 2.6.99.2). Catalysed by pyridoxine 5-phosphate synthase: HPOKI898_08125.
- Thiamine => Thiamin diphosphate. ATP + Thiamine <=> AMP + Thiamin diphosphate (R00619, EC 2.7.6.2). Catalysed by thiamine pyrophosphokinase: HPOKI898_06845.
- 6-Amino-6-deoxyfutalosine => Futalosine. 6-Amino-6-deoxyfutalosine + H2O <=> Futalosine + Ammonia (R10695, EC 3.5.4.40). Catalysed by aminodeoxyfutalosine deaminase: HPOKI898_01640.
- 8-Amino-7-(carboxyamino)nonanoate => Dethiobiotin. 8-Amino-7-(carboxyamino)nonanoate + ATP <=> Dethiobiotin + ADP + Orthophosphate (R12934, EC 6.3.3.3). Catalysed by dethiobiotin synthetase: HPOKI898_00185.
- Chorismate => 4-Amino-4-deoxychorismate. Chorismate + L-Glutamine <=> 4-Amino-4-deoxychorismate + L-Glutamate (R01716, EC 2.6.1.85). Catalysed by para-aminobenzoate synthetase / 4-amino-4-deoxychorismate lyase: HPOKI898_01770.
- 4-Amino-4-deoxychorismate => 4-Aminobenzoate. 4-Amino-4-deoxychorismate <=> 4-Aminobenzoate + Pyruvate (R05553, EC 4.1.3.38). Catalysed by para-aminobenzoate synthetase / 4-amino-4-deoxychorismate lyase: HPOKI898_01770.
- GTP => 7,8-Dihydroneopterin 3'-triphosphate. GTP + H2O <=> 7,8-Dihydroneopterin 3'-triphosphate + Formate (R00424, EC 3.5.4.16). Catalysed by GTP cyclohydrolase IA: HPOKI898_04845; GTP cyclohydrolase I: HPOKI898_05035.
- 7,8-Dihydroneopterin 3'-triphosphate => 6-Pyruvoyltetrahydropterin. 7,8-Dihydroneopterin 3'-triphosphate <=> 6-Pyruvoyltetrahydropterin + Triphosphate (R04286, EC 4.2.3.12). Catalysed by 6-pyruvoyltetrahydropterin/6-carboxytetrahydropterin synthase: HPOKI898_04865.
- 4-Methyl-5-(2-phosphooxyethyl)thiazole + 4-Amino-5-hydroxymethyl-2-methylpyrimidine diphosphate => Thiamin monophosphate. 4-Amino-5-hydroxymethyl-2-methylpyrimidine diphosphate + 4-Methyl-5-(2-phosphooxyethyl)thiazole <=> Diphosphate + Thiamin monophosphate (R03223, EC 2.5.1.3). Catalysed by thiamine-phosphate pyrophosphorylase: HPOKI898_02810.
- NAD+ => NADP+. ATP + NAD+ <=> ADP + NADP+ (R00104, EC 2.7.1.23). Catalysed by NAD+ kinase: HPOKI898_07840.
- Tetrahydrofolate <=> THF-L-glutamate. ATP + Tetrahydrofolate + L-Glutamate <=> ADP + Orthophosphate + THF-L-glutamate (R00942, EC 6.3.2.17). Catalysed by dihydrofolate synthase / folylpolyglutamate synthase: HPOKI898_07950.
- Thiamine => 5-(2-Hydroxyethyl)-4-methylthiazole + 4-Amino-5-hydroxymethyl-2-methylpyrimidine. Thiamine + H2O <=> 4-Amino-5-hydroxymethyl-2-methylpyrimidine + 5-(2-Hydroxyethyl)-4-methylthiazole + H+ (R02133, EC 3.5.99.2). Catalysed by thiaminase (transcriptional activator TenA): HPOKI898_06825.
- 4-Amino-5-hydroxymethyl-2-methylpyrimidine => 4-Amino-2-methyl-5-(phosphooxymethyl)pyrimidine. ATP + 4-Amino-5-hydroxymethyl-2-methylpyrimidine <=> ADP + 4-Amino-2-methyl-5-(phosphooxymethyl)pyrimidine (R03471, EC 2.7.1.49). Catalysed by hydroxymethylpyrimidine/phosphomethylpyrimidine kinase: HPOKI898_02805.
- 5-(2-Hydroxyethyl)-4-methylthiazole => 4-Methyl-5-(2-phosphooxyethyl)thiazole. ATP + 5-(2-Hydroxyethyl)-4-methylthiazole <=> ADP + 4-Methyl-5-(2-phosphooxyethyl)thiazole (R04448, EC 2.7.1.50). Catalysed by hydroxyethylthiazole kinase: HPOKI898_02800.
- L-Methionine => S-Adenosyl-L-methionine. Orthophosphate + Diphosphate + S-Adenosyl-L-methionine <=> ATP + L-Methionine + H2O (R00177, EC 2.5.1.6). Catalysed by S-adenosylmethionine synthetase: HPOKI898_01285.
- L-Cysteine => [Enzyme]-S-sulfanylcysteine. [Enzyme]-cysteine + L-Cysteine <=> [Enzyme]-S-sulfanylcysteine + L-Alanine (R07460, EC 2.8.1.7). Catalysed by cysteine desulfurase: HPOKI898_01400.
- THF-polyglutamate <=> THF-polyglutamate. ATP + THF-polyglutamate(n) + L-Glutamate <=> ADP + Orthophosphate + THF-polyglutamate(n+1) (R04241, EC 6.3.2.17). Catalysed by dihydrofolate synthase / folylpolyglutamate synthase: HPOKI898_07950.

[Other genes on the map]
- HPOKI898_02365: 2-amino-4-hydroxy-6-hydroxymethyldihydropteridine pyrophosphokinase [K00950; EC 2.7.6.3]

[Modules complete in this genome]
- Adenine ribonucleotide biosynthesis, IMP => ADP,ATP (M00049)
- Pyrimidine ribonucleotide biosynthesis, UMP => UDP/UTP,CDP/CTP (M00052)
- Coenzyme A biosynthesis, pantothenate => CoA (M00120)
- Heme biosynthesis, plants and bacteria, glutamate => heme (M00121)
- Biotin biosynthesis, pimeloyl-ACP/CoA => biotin (M00123)
- Molybdenum cofactor biosynthesis, GTP => molybdenum cofactor (M00880)
- Menaquinone biosynthesis, modified futalosine pathway (M00931)
